# Peptidoglycan biosynthesis - Marinobacter sp. MMG032
KEGG pathway mamm00550
Organism: Marinobacter sp. MMG032 (Prokaryotes > Bacteria > other Gammaproteobacteria > Marinobacter)
The steps and any description are KEGG's general ones. This genome's genes are matched to them by orthology.
Only part of this genome's gene assignments is listed here.
Class: Metabolism > Glycan biosynthesis and metabolism

Reactions
UDP-N-acetyl-alpha-D-glucosamine => UDP-N-acetyl-3-(1-carboxyvinyl)-D-glucosamine. Phosphoenolpyruvate + UDP-N-acetyl-alpha-D-glucosamine <=> UDP-N-acetyl-3-(1-carboxyvinyl)-D-glucosamine + Orthophosphate (R00660, EC 2.5.1.7). Catalysed by UDP-N-acetylglucosamine 1-carboxyvinyltransferase: murA (ABNF92_17035).
UDP-N-acetyl-3-(1-carboxyvinyl)-D-glucosamine => UDP-N-acetylmuramate. UDP-N-acetylmuramate + NAD+ <=> UDP-N-acetyl-3-(1-carboxyvinyl)-D-glucosamine + NADH + H+ (R03191, EC 1.3.1.98). Catalysed by UDP-N-acetylmuramate dehydrogenase: murB (ABNF92_18995).
UDP-N-acetylmuramate => UDP-N-acetylmuramoyl-L-alanine. ATP + UDP-N-acetylmuramate + L-Alanine <=> ADP + Orthophosphate + UDP-N-acetylmuramoyl-L-alanine (R03193, EC 6.3.2.8). Catalysed by UDP-N-acetylmuramate--alanine ligase: murC (ABNF92_06450).
UDP-N-acetylmuramoyl-L-alanine => UDP-N-acetylmuramoyl-L-alanyl-D-glutamate. ATP + UDP-N-acetylmuramoyl-L-alanine + D-Glutamate <=> ADP + Orthophosphate + UDP-N-acetylmuramoyl-L-alanyl-D-glutamate (R02783, EC 6.3.2.9). Catalysed by UDP-N-acetylmuramoylalanine--D-glutamate ligase: murD (ABNF92_06465).
UDP-N-acetylmuramoyl-L-alanyl-gamma-D-glutamyl-L-lysine + D-Alanyl-D-alanine => UDPMurNAc(oyl-L-Ala-D-gamma-Glu-L-Lys-D-Ala-D-Ala). ATP + UDP-N-acetylmuramoyl-L-alanyl-gamma-D-glutamyl-L-lysine + D-Alanyl-D-alanine <=> ADP + Orthophosphate + UDPMurNAc(oyl-L-Ala-D-gamma-Glu-L-Lys-D-Ala-D-Ala) (R04573, EC 6.3.2.10). Catalysed by UDP-N-acetylmuramoyl-tripeptide--D-alanyl-D-alanine ligase: murF (ABNF92_06475).
UDPMurNAc(oyl-L-Ala-D-gamma-Glu-L-Lys-D-Ala-D-Ala) + di-trans,poly-cis-Undecaprenyl phosphate => MurAc(oyl-L-Ala-D-gamma-Glu-L-Lys-D-Ala-D-Ala)-diphospho-undecaprenol. UDPMurNAc(oyl-L-Ala-D-gamma-Glu-L-Lys-D-Ala-D-Ala) + di-trans,poly-cis-Undecaprenyl phosphate <=> UMP + MurAc(oyl-L-Ala-D-gamma-Glu-L-Lys-D-Ala-D-Ala)-diphospho-undecaprenol (R05629, EC 2.7.8.13). Catalysed by phospho-N-acetylmuramoyl-pentapeptide-transferase: mraY (ABNF92_06470).
MurAc(oyl-L-Ala-D-gamma-Glu-L-Lys-D-Ala-D-Ala)-diphospho-undecaprenol => Undecaprenyl-diphospho-N-acetylmuramoyl-(N-acetylglucosamine)-L-alanyl-gamma-D-glutamyl-L-lysyl-D-alanyl-D-alanine. MurAc(oyl-L-Ala-D-gamma-Glu-L-Lys-D-Ala-D-Ala)-diphospho-undecaprenol + UDP-N-acetyl-alpha-D-glucosamine <=> Undecaprenyl-diphospho-N-acetylmuramoyl-(N-acetylglucosamine)-L-alanyl-gamma-D-glutamyl-L-lysyl-D-alanyl-D-alanine + UDP (R05662, EC 2.4.1.227). Catalysed by UDP-N-acetylglucosamine--N-acetylmuramyl-(pentapeptide) pyrophosphoryl-undecaprenol N-acetylglucosamine transferase: murG (ABNF92_06455).
UDP-N-acetylmuramoyl-L-alanyl-gamma-D-glutamyl-meso-2,6-diaminopimelate + D-Alanyl-D-alanine => UDP-N-acetylmuramoyl-L-alanyl-D-glutamyl-6-carboxy-L-lysyl-D-alanyl-D-alanine. ATP + UDP-N-acetylmuramoyl-L-alanyl-gamma-D-glutamyl-meso-2,6-diaminopimelate + D-Alanyl-D-alanine <=> ADP + Orthophosphate + UDP-N-acetylmuramoyl-L-alanyl-D-glutamyl-6-carboxy-L-lysyl-D-alanyl-D-alanine (R04617, EC 6.3.2.10). Catalysed by UDP-N-acetylmuramoyl-tripeptide--D-alanyl-D-alanine ligase: murF.
UDP-N-acetylmuramoyl-L-alanyl-D-glutamyl-6-carboxy-L-lysyl-D-alanyl-D-alanine + di-trans,poly-cis-Undecaprenyl phosphate => Undecaprenyl-diphospho-N-acetylmuramoyl-L-alanyl-D-glutamyl-meso-2,6-diaminopimeloyl-D-alanyl-D-alanine. UDP-N-acetylmuramoyl-L-alanyl-D-glutamyl-6-carboxy-L-lysyl-D-alanyl-D-alanine + di-trans,poly-cis-Undecaprenyl phosphate <=> UMP + Undecaprenyl-diphospho-N-acetylmuramoyl-L-alanyl-D-glutamyl-meso-2,6-diaminopimeloyl-D-alanyl-D-alanine (R05630, EC 2.7.8.13). Catalysed by phospho-N-acetylmuramoyl-pentapeptide-transferase: mraY.
Undecaprenyl-diphospho-N-acetylmuramoyl-L-alanyl-D-glutamyl-meso-2,6-diaminopimeloyl-D-alanyl-D-alanine => Undecaprenyl-diphospho-N-acetylmuramoyl-(N-acetylglucosamine)-L-alanyl-D-glutamyl-meso-2,6-diaminopimeloyl-D-alanyl-D-alanine. Undecaprenyl-diphospho-N-acetylmuramoyl-L-alanyl-D-glutamyl-meso-2,6-diaminopimeloyl-D-alanyl-D-alanine + UDP-N-acetyl-alpha-D-glucosamine <=> Undecaprenyl-diphospho-N-acetylmuramoyl-(N-acetylglucosamine)-L-alanyl-D-glutamyl-meso-2,6-diaminopimeloyl-D-alanyl-D-alanine + UDP (R05032, EC 2.4.1.227). Catalysed by UDP-N-acetylglucosamine--N-acetylmuramyl-(pentapeptide) pyrophosphoryl-undecaprenol N-acetylglucosamine transferase: murG.
UDP-N-acetyl-3-(1-carboxyvinyl)-D-glucosamine => UDP-N-acetylmuramate. UDP-N-acetylmuramate + NADP+ <=> UDP-N-acetyl-3-(1-carboxyvinyl)-D-glucosamine + NADPH + H+ (R03192, EC 1.3.1.98). Catalysed by UDP-N-acetylmuramate dehydrogenase: murB.
trans,trans-Farnesyl diphosphate => di-trans,poly-cis-Undecaprenyl diphosphate. trans,trans-Farnesyl diphosphate + 8 Isopentenyl diphosphate <=> di-trans,poly-cis-Undecaprenyl diphosphate + 8 Diphosphate (R06447, EC 2.5.1.31). Catalysed by undecaprenyl diphosphate synthase: uppS (ABNF92_03970).
di-trans,poly-cis-Undecaprenyl diphosphate => di-trans,poly-cis-Undecaprenyl phosphate. di-trans,poly-cis-Undecaprenyl diphosphate + H2O <=> di-trans,poly-cis-Undecaprenyl phosphate + Orthophosphate (R05627, EC 3.6.1.27). Catalysed by undecaprenyl-diphosphatase: ABNF92_12125.

Other genes on the map
ftsW (ABNF92_06460): peptidoglycan glycosyltransferase [K03588; EC 2.4.99.28]
mtgA (ABNF92_15175): peptidoglycan glycosyltransferase [K03814; EC 2.4.99.28]
mrcB (ABNF92_07630): penicillin-binding protein 1B [K05365; EC 2.4.99.28, 3.4.16.4]
mrdA (ABNF92_06260): penicillin-binding protein 2 [K05515; EC 3.4.16.4]
rodA (ABNF92_06255): peptidoglycan glycosyltransferase [K05837; EC 2.4.99.28]
